AGORA2 Staphylococcus aureus M1531: CoA synthesis
Organism: Staphylococcus aureus M1531
11 reactions and 10 genes.

reaction | equation | compartment | EC | gene rule | PMID
ACPS1: acyl-carrier protein synthase | apoprotein + CoA → acyl carrier protein + H+ + adenosine 3,5-bismonophosphate(4-) | cytosol | 2.7.8.7 | UEG_RS13210 | -
MOHMT: 3-methyl-2-oxobutanoate hydroxymethyltransferase | 3-methyl-2-oxobutanoate + H2O + 5,10-Methylenetetrahydrofolate → 2-Dehydropantoate + 5,6,7,8-Tetrahydrofolate | cytosol | 2.1.2.11 | 1158500.3.2341.peg | -
DPR: 2-dehydropantoate 2-reductase | 2-Dehydropantoate + H+ + NADPH → NADP+ + (R)-Pantoate | cytosol | 1.1.1.169 | 1158500.3.2187.peg or 1158500.3.2342.peg | -
PANTS: pantothenate synthase | beta-alanine + ATP + (R)-Pantoate → AMP + H+ + (R)-Pantothenate + Diphosphate | cytosol | 6.3.2.1 | 1158500.3.2340.peg | -
PNTK: Pantothenate Kinase | ATP + (R)-Pantothenate → D-4-Phosphopantothenate + ADP + H+ | cytosol | 2.7.1.33 | 1158500.3.1877_8.peg | -
PPNCL3: Phosphopantothenate-Cysteine Ligase | D-4-Phosphopantothenate + ATP + L-cysteine → N-((R)-4-Phosphopantothenoyl)-L-cysteine + AMP + H+ + Diphosphate | cytosol | 6.3.2.-, 6.3.2.5 | UEG_RS08960 | -
PPCDC: Phosphopantothenoylcysteine Decarboxylase | N-((R)-4-Phosphopantothenoyl)-L-cysteine + H+ → CO2 + Pantetheine 4-phosphate | cytosol | 4.1.1.36 | 1158500.3.979.peg | -
PTPAT: Phosphopantetheine Adenylyltransferase (Ec 2.7.7.3) | ATP + H+ + Pantetheine 4-phosphate → Dephospho-CoA + Diphosphate | cytosol | - | 1158500.3.889_15.peg | -
DPCOAK: Dephospho Coenzyme A Kinase | ATP + Dephospho-CoA → ADP + CoA + H+ | cytosol | 2.7.1.24 | 1158500.3.1455_12.peg | -
r0578: ATP:Pantothenate 4-Phosphotransferase | ATP + pantetheine ⇌ ADP + H+ + Pantetheine 4-phosphate | cytosol | 2.7.1.33 | 1158500.3.1877_8.peg | -
r0671: (R)-4-Phosphopantothenate:L-Cysteine Ligase Ec:6.3.2.5 | D-4-Phosphopantothenate + CTP + L-cysteine → N-((R)-4-Phosphopantothenoyl)-L-cysteine + CMP + H+ + Diphosphate | cytosol | 6.3.2.5 | 1158500.3.979.peg | -

Genes: UEG_RS13210, 1158500.3.1455_12.peg, 1158500.3.2187.peg, 1158500.3.2342.peg, 1158500.3.2341.peg, 1158500.3.2340.peg, 1158500.3.1877_8.peg, 1158500.3.979.peg, UEG_RS08960, 1158500.3.889_15.peg